One subsystem of Ralstonia_solanacearum_GMI1000_SEED_model (yw595/SEED), a genome-scale metabolic model of Ralstonia pseudosolanacearum GMI1000: 3 reactions and 4 genes.

- NAD + (S)-3-Hydroxybutyryl-CoA <-> NADH + H+ + Acetoacetyl-CoA in the cytosol. (S)-3-Hydroxybutanoyl-CoA:NAD+ oxidoreductase (EC 1.1.1.35), encoded by (peg.1759) or (peg.2013) or (peg.474).
- NADP + (R)-3-Hydroxybutanoyl-CoA <-> NADPH + H+ + Acetoacetyl-CoA in the cytosol. (R)-3-Hydroxybutanoyl-CoA:NADP+ oxidoreductase (EC 1.1.1.36), encoded by peg.1633.
- (S)-3-Hydroxybutyryl-CoA <-> (R)-3-Hydroxybutanoyl-CoA in the cytosol. (S)-3-Hydroxybutanoyl-CoA 3-epimerase (EC 5.1.2.3), encoded by peg.1759.

Genes: peg.1759, peg.2013, peg.474, peg.1633

Subsystem: Acetyl-CoA fermentation to Butyrate